One subsystem of CHCC5614 (Chrats-Melkonian/mi_cheese), a genome-scale metabolic model of an organism or community that the file does not name: 5 reactions and 3 genes.
The model file names no subsystems; reactions are grouped by the subsystem or pathway that their identifiers have in BiGG, VMH, KEGG or MetaCyc, so a group may be only a fragment of its pathway.

reaction | equation | compartment | EC | gene rule | PMID
Hydroxymethylpyrimidine kinase (CTP) | 4-Amino-5-hydroxymethyl-2-methylpyrimidine + CTP => 4-Amino-2-methyl-5-phosphomethylpyrimidine + CDP + H+ | cytosol | - | CHCC5614_ID_18_14 | -
Hydroxymethylpyrimidine kinase (UTP) | 4-Amino-5-hydroxymethyl-2-methylpyrimidine + UTP => 4-Amino-2-methyl-5-phosphomethylpyrimidine + H+ + UDP | cytosol | - | CHCC5614_ID_18_14 | -
Hydroxymethylpyrimidine kinase (GTP) | 4-Amino-5-hydroxymethyl-2-methylpyrimidine + GTP => 4-Amino-2-methyl-5-phosphomethylpyrimidine + GDP + H+ | cytosol | - | CHCC5614_ID_18_14 | -
2C-methyl-D-erythritol 2,4 cyclodiphosphate dehydratase | 2-C-methyl-D-erythritol 2,4-cyclodiphosphate + H+ + Ferredoxin (reduced form 4:2) => 1-hydroxy-2-methyl-2-(E)-butenyl 4-diphosphate + H2O + Ferredoxin (oxidized form 4:2) | cytosol | - | - | -
Phosphopantothenate-cysteine ligase | D-4'-Phosphopantothenate + CTP + L-Cysteine => N-((R)-4-Phosphopantothenoyl)-L-cysteine + CDP + H+ + Phosphate | cytosol | 6.3.2.5 | CHCC5614_ID_43_4 or CHCC5614_ID_43_5 | -

Genes: CHCC5614_ID_18_14, CHCC5614_ID_43_4, CHCC5614_ID_43_5

Subsystem: Vitamins and Cofactor Biosynthesis